Path2Models BMID000000140722: Vitamin B6 metabolism
Organism: Megasphaera elsdenii DSM 20460
8 reactions and 4 genes.
The model assigns no subsystems; reactions are grouped by the KEGG pathway of their KEGG reaction, so a group may be only a fragment of its pathway. Arrows are two-way because the pipeline did not curate directions.

- H(+) + pyridoxamine 5'-phosphate(1-) + ADP ⇌ ATP + pyridoxaminium(1+) in the intracellular. ATP:pyridoxal 5'-phosphotransferase (EC 2.7.1.35), encoded by MELS_0395 or MELS_2060.
- H2O + pyridoxamine 5'-phosphate(1-) ⇌ pyridoxaminium(1+) + phosphate in the intracellular. pyridoxamine-5'-phosphate phosphohydrolase (EC 3.1.3.74), encoded by MELS_0395 or MELS_2060.
- H(+) + pyridoxine 5'-phosphate(2-) + ADP ⇌ ATP + pyridoxine in the intracellular. ATP:pyridoxine 5'-phosphotransferase (EC 2.7.1.-, 2.7.1.35), encoded by MELS_0395 or MELS_2060.
- H2O + pyridoxine 5'-phosphate(2-) ⇌ pyridoxine + phosphate in the intracellular. pyridoxine-5'-phosphate phosphohydrolase (EC 3.1.3.74), encoded by MELS_0395 or MELS_2060.
- H2O + 4-(phosphonooxy)-L-threonine ⇌ 4-hydroxy-L-threonine + phosphate in the intracellular. O-Phospho-4-hydroxy-L-threonine phospho-lyase (adding water) (EC 4.2.3.1), encoded by MELS_1583.
- 2-oxoglutarate + 4-(phosphonooxy)-L-threonine ⇌ (R)-3-hydroxy-2-oxo-4-(phosphonatoooxy)butanoate + L-glutamate in the intracellular. O-Phospho-4-hydroxy-L-threonine:2-oxoglutarate aminotransferase (EC 2.6.1.52), encoded by MELS_0903.
- H(+) + pyridoxal 5'-phosphate + ADP ⇌ ATP + pyridoxal in the intracellular. ATP:pyridoxal 5'-phosphotransferase (EC 2.7.1.35), encoded by MELS_0395 or MELS_2060.
- pyridoxal + phosphate ⇌ pyridoxal 5'-phosphate + H2O in the intracellular. pyridoxal-5'-phosphate phosphohydrolase (EC 3.1.3.74), encoded by MELS_0395 or MELS_2060.